Organism: Homo sapiens

Associated metabolites:
TG(20:3n6/20:3(5Z,8Z,11Z)/20:5(5Z,8Z,11Z,14Z,17Z)); TG(20:3n6/20:3(5Z,8Z,11Z)/22:5(7Z,10Z,13Z,16Z,19Z)); TG(20:3n6/20:3(5Z,8Z,11Z)/22:6(4Z,7Z,10Z,13Z,16Z,19Z)); TG(20:3n6/20:3(5Z,8Z,11Z)/O-18:0); TG(20:3n6/22:1(13Z)/20:3n6); TG(20:3n6/22:1(13Z)/20:4(5Z,8Z,11Z,14Z)); TG(20:3n6/22:1(13Z)/22:2(13Z,16Z)); TG(20:3n6/22:1(13Z)/22:4(7Z,10Z,13Z,16Z)); TG(20:3n6/22:1(13Z)/22:5(4Z,7Z,10Z,13Z,16Z)); TG(20:3n6/22:1(13Z)/18:3(9Z,12Z,15Z)); TG(20:3n6/22:1(13Z)/18:4(6Z,9Z,12Z,15Z)); TG(20:3n6/22:1(13Z)/20:4(8Z,11Z,14Z,17Z)); TG(20:3n6/22:1(13Z)/20:5(5Z,8Z,11Z,14Z,17Z)); TG(20:3n6/22:1(13Z)/22:5(7Z,10Z,13Z,16Z,19Z)); TG(20:3n6/22:1(13Z)/22:6(4Z,7Z,10Z,13Z,16Z,19Z)); TG(20:3n6/22:1(13Z)/O-18:0); TG(20:3n6/24:1(15Z)/20:3n6); TG(20:3n6/24:1(15Z)/20:4(5Z,8Z,11Z,14Z)); TG(20:3n6/24:1(15Z)/22:2(13Z,16Z)); TG(20:3n6/24:1(15Z)/22:4(7Z,10Z,13Z,16Z)); TG(20:3n6/24:1(15Z)/22:5(4Z,7Z,10Z,13Z,16Z)); TG(20:3n6/24:1(15Z)/18:3(9Z,12Z,15Z)); TG(20:3n6/24:1(15Z)/18:4(6Z,9Z,12Z,15Z)); TG(20:3n6/24:1(15Z)/20:4(8Z,11Z,14Z,17Z)); TG(20:3n6/24:1(15Z)/20:5(5Z,8Z,11Z,14Z,17Z)); TG(20:3n6/24:1(15Z)/22:5(7Z,10Z,13Z,16Z,19Z)); TG(20:3n6/24:1(15Z)/22:6(4Z,7Z,10Z,13Z,16Z,19Z)); TG(20:3n6/24:1(15Z)/O-18:0); TG(20:3n6/18:2(9Z,12Z)/20:3n6); TG(20:3n6/18:2(9Z,12Z)/20:4(5Z,8Z,11Z,14Z)); TG(20:3n6/18:2(9Z,12Z)/22:2(13Z,16Z)); TG(20:3n6/18:2(9Z,12Z)/22:4(7Z,10Z,13Z,16Z)); TG(20:3n6/18:2(9Z,12Z)/22:5(4Z,7Z,10Z,13Z,16Z)); TG(20:3n6/18:2(9Z,12Z)/18:3(9Z,12Z,15Z)); TG(20:3n6/18:2(9Z,12Z)/18:4(6Z,9Z,12Z,15Z)); TG(20:3n6/18:2(9Z,12Z)/20:4(8Z,11Z,14Z,17Z)); TG(20:3n6/18:2(9Z,12Z)/20:5(5Z,8Z,11Z,14Z,17Z)); TG(20:3n6/18:2(9Z,12Z)/22:5(7Z,10Z,13Z,16Z,19Z)); TG(20:3n6/18:2(9Z,12Z)/22:6(4Z,7Z,10Z,13Z,16Z,19Z)); TG(20:3n6/18:2(9Z,12Z)/O-18:0); TG(20:3n6/18:3(6Z,9Z,12Z)/20:3n6); TG(20:3n6/18:3(6Z,9Z,12Z)/20:4(5Z,8Z,11Z,14Z)); TG(20:3n6/18:3(6Z,9Z,12Z)/22:2(13Z,16Z)); TG(20:3n6/18:3(6Z,9Z,12Z)/22:4(7Z,10Z,13Z,16Z)); TG(20:3n6/18:3(6Z,9Z,12Z)/22:5(4Z,7Z,10Z,13Z,16Z)); TG(20:3n6/18:3(6Z,9Z,12Z)/18:3(9Z,12Z,15Z)); TG(20:3n6/18:3(6Z,9Z,12Z)/18:4(6Z,9Z,12Z,15Z)); TG(20:3n6/18:3(6Z,9Z,12Z)/20:4(8Z,11Z,14Z,17Z)); TG(20:3n6/18:3(6Z,9Z,12Z)/20:5(5Z,8Z,11Z,14Z,17Z)); TG(20:3n6/18:3(6Z,9Z,12Z)/22:5(7Z,10Z,13Z,16Z,19Z)); TG(20:3n6/18:3(6Z,9Z,12Z)/22:6(4Z,7Z,10Z,13Z,16Z,19Z)); TG(20:3n6/18:3(6Z,9Z,12Z)/O-18:0); TG(20:3n6/20:2n6/20:3n6); TG(20:3n6/20:2n6/20:4(5Z,8Z,11Z,14Z)); TG(20:3n6/20:2n6/22:2(13Z,16Z)); TG(20:3n6/20:2n6/22:4(7Z,10Z,13Z,16Z)); TG(20:3n6/20:2n6/22:5(4Z,7Z,10Z,13Z,16Z)); TG(20:3n6/20:2n6/18:3(9Z,12Z,15Z)); TG(20:3n6/20:2n6/18:4(6Z,9Z,12Z,15Z)); TG(20:3n6/20:2n6/20:4(8Z,11Z,14Z,17Z)); TG(20:3n6/20:2n6/20:5(5Z,8Z,11Z,14Z,17Z)); TG(20:3n6/20:2n6/22:5(7Z,10Z,13Z,16Z,19Z)); TG(20:3n6/20:2n6/22:6(4Z,7Z,10Z,13Z,16Z,19Z)); TG(20:3n6/20:2n6/O-18:0); TG(20:3n6/20:3n6/20:3n6); TG(20:3n6/20:3n6/20:4(5Z,8Z,11Z,14Z)); TG(20:3n6/20:3n6/22:2(13Z,16Z)); TG(20:3n6/20:3n6/22:4(7Z,10Z,13Z,16Z)); TG(20:3n6/20:3n6/22:5(4Z,7Z,10Z,13Z,16Z)); TG(20:3n6/20:3n6/18:3(9Z,12Z,15Z)); TG(20:3n6/20:3n6/18:4(6Z,9Z,12Z,15Z)); TG(20:3n6/20:3n6/20:4(8Z,11Z,14Z,17Z)); TG(20:3n6/20:3n6/20:5(5Z,8Z,11Z,14Z,17Z)); TG(20:3n6/20:3n6/22:5(7Z,10Z,13Z,16Z,19Z)); TG(20:3n6/20:3n6/22:6(4Z,7Z,10Z,13Z,16Z,19Z)); TG(20:3n6/20:3n6/O-18:0); TG(20:3n6/20:4(5Z,8Z,11Z,14Z)/20:3n6); TG(20:3n6/20:4(5Z,8Z,11Z,14Z)/20:4(5Z,8Z,11Z,14Z)); TG(20:3n6/20:4(5Z,8Z,11Z,14Z)/22:2(13Z,16Z)); TG(20:3n6/20:4(5Z,8Z,11Z,14Z)/22:4(7Z,10Z,13Z,16Z)); TG(20:3n6/20:4(5Z,8Z,11Z,14Z)/22:5(4Z,7Z,10Z,13Z,16Z)); TG(20:3n6/20:4(5Z,8Z,11Z,14Z)/18:3(9Z,12Z,15Z)); TG(20:3n6/20:4(5Z,8Z,11Z,14Z)/18:4(6Z,9Z,12Z,15Z)); TG(20:3n6/20:4(5Z,8Z,11Z,14Z)/20:4(8Z,11Z,14Z,17Z)); TG(20:3n6/20:4(5Z,8Z,11Z,14Z)/20:5(5Z,8Z,11Z,14Z,17Z)); TG(20:3n6/20:4(5Z,8Z,11Z,14Z)/22:5(7Z,10Z,13Z,16Z,19Z)); TG(20:3n6/20:4(5Z,8Z,11Z,14Z)/22:6(4Z,7Z,10Z,13Z,16Z,19Z)); TG(20:3n6/20:4(5Z,8Z,11Z,14Z)/O-18:0); TG(20:3n6/22:2(13Z,16Z)/20:3n6); TG(20:3n6/22:2(13Z,16Z)/20:4(5Z,8Z,11Z,14Z)); TG(20:3n6/22:2(13Z,16Z)/22:2(13Z,16Z)); TG(20:3n6/22:2(13Z,16Z)/22:4(7Z,10Z,13Z,16Z)); TG(20:3n6/22:2(13Z,16Z)/22:5(4Z,7Z,10Z,13Z,16Z)); TG(20:3n6/22:2(13Z,16Z)/18:3(9Z,12Z,15Z)); TG(20:3n6/22:2(13Z,16Z)/18:4(6Z,9Z,12Z,15Z)); TG(20:3n6/22:2(13Z,16Z)/20:4(8Z,11Z,14Z,17Z)); TG(20:3n6/22:2(13Z,16Z)/20:5(5Z,8Z,11Z,14Z,17Z)); TG(20:3n6/22:2(13Z,16Z)/22:5(7Z,10Z,13Z,16Z,19Z)); TG(20:3n6/22:2(13Z,16Z)/22:6(4Z,7Z,10Z,13Z,16Z,19Z)); TG(20:3n6/22:2(13Z,16Z)/O-18:0); TG(20:3n6/22:4(7Z,10Z,13Z,16Z)/20:3n6); TG(20:3n6/22:4(7Z,10Z,13Z,16Z)/20:4(5Z,8Z,11Z,14Z)); TG(20:3n6/22:4(7Z,10Z,13Z,16Z)/22:2(13Z,16Z)); TG(20:3n6/22:4(7Z,10Z,13Z,16Z)/22:4(7Z,10Z,13Z,16Z)); TG(20:3n6/22:4(7Z,10Z,13Z,16Z)/22:5(4Z,7Z,10Z,13Z,16Z)); TG(20:3n6/22:4(7Z,10Z,13Z,16Z)/18:3(9Z,12Z,15Z)); TG(20:3n6/22:4(7Z,10Z,13Z,16Z)/18:4(6Z,9Z,12Z,15Z)); TG(20:3n6/22:4(7Z,10Z,13Z,16Z)/20:4(8Z,11Z,14Z,17Z)); TG(20:3n6/22:4(7Z,10Z,13Z,16Z)/20:5(5Z,8Z,11Z,14Z,17Z)); TG(20:3n6/22:4(7Z,10Z,13Z,16Z)/22:5(7Z,10Z,13Z,16Z,19Z)); TG(20:3n6/22:4(7Z,10Z,13Z,16Z)/22:6(4Z,7Z,10Z,13Z,16Z,19Z)); TG(20:3n6/22:4(7Z,10Z,13Z,16Z)/O-18:0); TG(20:3n6/22:5(4Z,7Z,10Z,13Z,16Z)/20:3n6); TG(20:3n6/22:5(4Z,7Z,10Z,13Z,16Z)/20:4(5Z,8Z,11Z,14Z)); TG(20:3n6/22:5(4Z,7Z,10Z,13Z,16Z)/22:2(13Z,16Z)); TG(20:3n6/22:5(4Z,7Z,10Z,13Z,16Z)/22:4(7Z,10Z,13Z,16Z)); TG(20:3n6/22:5(4Z,7Z,10Z,13Z,16Z)/22:5(4Z,7Z,10Z,13Z,16Z)); TG(20:3n6/22:5(4Z,7Z,10Z,13Z,16Z)/18:3(9Z,12Z,15Z)); TG(20:3n6/22:5(4Z,7Z,10Z,13Z,16Z)/18:4(6Z,9Z,12Z,15Z)); TG(20:3n6/22:5(4Z,7Z,10Z,13Z,16Z)/20:4(8Z,11Z,14Z,17Z)); TG(20:3n6/22:5(4Z,7Z,10Z,13Z,16Z)/20:5(5Z,8Z,11Z,14Z,17Z)); TG(20:3n6/22:5(4Z,7Z,10Z,13Z,16Z)/22:5(7Z,10Z,13Z,16Z,19Z)); TG(20:3n6/22:5(4Z,7Z,10Z,13Z,16Z)/22:6(4Z,7Z,10Z,13Z,16Z,19Z)); TG(20:3n6/22:5(4Z,7Z,10Z,13Z,16Z)/O-18:0); TG(20:3n6/18:3(9Z,12Z,15Z)/20:3n6); TG(20:3n6/18:3(9Z,12Z,15Z)/20:4(5Z,8Z,11Z,14Z)); TG(20:3n6/18:3(9Z,12Z,15Z)/22:2(13Z,16Z)); TG(20:3n6/18:3(9Z,12Z,15Z)/22:4(7Z,10Z,13Z,16Z)); TG(20:3n6/18:3(9Z,12Z,15Z)/22:5(4Z,7Z,10Z,13Z,16Z)); TG(20:3n6/18:3(9Z,12Z,15Z)/18:3(9Z,12Z,15Z)); TG(20:3n6/18:3(9Z,12Z,15Z)/18:4(6Z,9Z,12Z,15Z)); TG(20:3n6/18:3(9Z,12Z,15Z)/20:4(8Z,11Z,14Z,17Z)); TG(20:3n6/18:3(9Z,12Z,15Z)/20:5(5Z,8Z,11Z,14Z,17Z)); TG(20:3n6/18:3(9Z,12Z,15Z)/22:5(7Z,10Z,13Z,16Z,19Z)); TG(20:3n6/18:3(9Z,12Z,15Z)/22:6(4Z,7Z,10Z,13Z,16Z,19Z)); TG(20:3n6/18:3(9Z,12Z,15Z)/O-18:0); TG(20:3n6/18:4(6Z,9Z,12Z,15Z)/20:3n6); TG(20:3n6/18:4(6Z,9Z,12Z,15Z)/20:4(5Z,8Z,11Z,14Z)); TG(20:3n6/18:4(6Z,9Z,12Z,15Z)/22:2(13Z,16Z)); TG(20:3n6/18:4(6Z,9Z,12Z,15Z)/22:4(7Z,10Z,13Z,16Z)); TG(20:3n6/18:4(6Z,9Z,12Z,15Z)/22:5(4Z,7Z,10Z,13Z,16Z)); TG(20:3n6/18:4(6Z,9Z,12Z,15Z)/18:3(9Z,12Z,15Z)); TG(20:3n6/18:4(6Z,9Z,12Z,15Z)/18:4(6Z,9Z,12Z,15Z)); TG(20:3n6/18:4(6Z,9Z,12Z,15Z)/20:4(8Z,11Z,14Z,17Z)); TG(20:3n6/18:4(6Z,9Z,12Z,15Z)/20:5(5Z,8Z,11Z,14Z,17Z)); TG(20:3n6/18:4(6Z,9Z,12Z,15Z)/22:5(7Z,10Z,13Z,16Z,19Z)); TG(20:3n6/18:4(6Z,9Z,12Z,15Z)/22:6(4Z,7Z,10Z,13Z,16Z,19Z)); TG(20:3n6/18:4(6Z,9Z,12Z,15Z)/O-18:0); TG(20:3n6/20:4(8Z,11Z,14Z,17Z)/20:3n6); TG(20:3n6/20:4(8Z,11Z,14Z,17Z)/20:4(5Z,8Z,11Z,14Z)); TG(20:3n6/20:4(8Z,11Z,14Z,17Z)/22:2(13Z,16Z)); TG(20:3n6/20:4(8Z,11Z,14Z,17Z)/22:4(7Z,10Z,13Z,16Z)); TG(20:3n6/20:4(8Z,11Z,14Z,17Z)/22:5(4Z,7Z,10Z,13Z,16Z)); TG(20:3n6/20:4(8Z,11Z,14Z,17Z)/18:3(9Z,12Z,15Z)); TG(20:3n6/20:4(8Z,11Z,14Z,17Z)/18:4(6Z,9Z,12Z,15Z)); TG(20:3n6/20:4(8Z,11Z,14Z,17Z)/20:4(8Z,11Z,14Z,17Z)); TG(20:3n6/20:4(8Z,11Z,14Z,17Z)/20:5(5Z,8Z,11Z,14Z,17Z)); TG(20:3n6/20:4(8Z,11Z,14Z,17Z)/22:5(7Z,10Z,13Z,16Z,19Z)); TG(20:3n6/20:4(8Z,11Z,14Z,17Z)/22:6(4Z,7Z,10Z,13Z,16Z,19Z)); TG(20:3n6/20:4(8Z,11Z,14Z,17Z)/O-18:0); TG(20:3n6/20:5(5Z,8Z,11Z,14Z,17Z)/20:3n6); TG(20:3n6/20:5(5Z,8Z,11Z,14Z,17Z)/20:4(5Z,8Z,11Z,14Z)); TG(20:3n6/20:5(5Z,8Z,11Z,14Z,17Z)/22:2(13Z,16Z)); TG(20:3n6/20:5(5Z,8Z,11Z,14Z,17Z)/22:4(7Z,10Z,13Z,16Z)); TG(20:3n6/20:5(5Z,8Z,11Z,14Z,17Z)/22:5(4Z,7Z,10Z,13Z,16Z)); TG(20:3n6/20:5(5Z,8Z,11Z,14Z,17Z)/18:3(9Z,12Z,15Z)); TG(20:3n6/20:5(5Z,8Z,11Z,14Z,17Z)/18:4(6Z,9Z,12Z,15Z)); TG(20:3n6/20:5(5Z,8Z,11Z,14Z,17Z)/20:4(8Z,11Z,14Z,17Z)); TG(20:3n6/20:5(5Z,8Z,11Z,14Z,17Z)/20:5(5Z,8Z,11Z,14Z,17Z)); TG(20:3n6/20:5(5Z,8Z,11Z,14Z,17Z)/22:5(7Z,10Z,13Z,16Z,19Z)); TG(20:3n6/20:5(5Z,8Z,11Z,14Z,17Z)/22:6(4Z,7Z,10Z,13Z,16Z,19Z)); TG(20:3n6/20:5(5Z,8Z,11Z,14Z,17Z)/O-18:0); TG(20:3n6/22:5(7Z,10Z,13Z,16Z,19Z)/20:3n6); TG(20:3n6/22:5(7Z,10Z,13Z,16Z,19Z)/20:4(5Z,8Z,11Z,14Z)); TG(20:3n6/22:5(7Z,10Z,13Z,16Z,19Z)/22:2(13Z,16Z)); TG(20:3n6/22:5(7Z,10Z,13Z,16Z,19Z)/22:4(7Z,10Z,13Z,16Z)); TG(20:3n6/22:5(7Z,10Z,13Z,16Z,19Z)/22:5(4Z,7Z,10Z,13Z,16Z)); TG(20:3n6/22:5(7Z,10Z,13Z,16Z,19Z)/18:3(9Z,12Z,15Z)); TG(20:3n6/22:5(7Z,10Z,13Z,16Z,19Z)/18:4(6Z,9Z,12Z,15Z)); TG(20:3n6/22:5(7Z,10Z,13Z,16Z,19Z)/20:4(8Z,11Z,14Z,17Z)); TG(20:3n6/22:5(7Z,10Z,13Z,16Z,19Z)/20:5(5Z,8Z,11Z,14Z,17Z)); TG(20:3n6/22:5(7Z,10Z,13Z,16Z,19Z)/22:5(7Z,10Z,13Z,16Z,19Z)); TG(20:3n6/22:5(7Z,10Z,13Z,16Z,19Z)/22:6(4Z,7Z,10Z,13Z,16Z,19Z)); TG(20:3n6/22:5(7Z,10Z,13Z,16Z,19Z)/O-18:0); TG(20:3n6/22:6(4Z,7Z,10Z,13Z,16Z,19Z)/20:3n6); TG(20:3n6/22:6(4Z,7Z,10Z,13Z,16Z,19Z)/20:4(5Z,8Z,11Z,14Z)); TG(20:3n6/22:6(4Z,7Z,10Z,13Z,16Z,19Z)/22:2(13Z,16Z)); TG(20:3n6/22:6(4Z,7Z,10Z,13Z,16Z,19Z)/22:4(7Z,10Z,13Z,16Z)); TG(20:3n6/22:6(4Z,7Z,10Z,13Z,16Z,19Z)/22:5(4Z,7Z,10Z,13Z,16Z)); TG(20:3n6/22:6(4Z,7Z,10Z,13Z,16Z,19Z)/18:3(9Z,12Z,15Z)); TG(20:3n6/22:6(4Z,7Z,10Z,13Z,16Z,19Z)/18:4(6Z,9Z,12Z,15Z)); TG(20:3n6/22:6(4Z,7Z,10Z,13Z,16Z,19Z)/20:4(8Z,11Z,14Z,17Z)); TG(20:3n6/22:6(4Z,7Z,10Z,13Z,16Z,19Z)/20:5(5Z,8Z,11Z,14Z,17Z)); TG(20:3n6/22:6(4Z,7Z,10Z,13Z,16Z,19Z)/22:5(7Z,10Z,13Z,16Z,19Z)); TG(20:3n6/22:6(4Z,7Z,10Z,13Z,16Z,19Z)/22:6(4Z,7Z,10Z,13Z,16Z,19Z)); TG(20:3n6/22:6(4Z,7Z,10Z,13Z,16Z,19Z)/O-18:0); TG(20:3n6/O-18:0/20:3n6); TG(20:3n6/O-18:0/20:4(5Z,8Z,11Z,14Z)); TG(20:3n6/O-18:0/22:2(13Z,16Z)); TG(20:3n6/O-18:0/22:4(7Z,10Z,13Z,16Z)); TG(20:3n6/O-18:0/22:5(4Z,7Z,10Z,13Z,16Z)); TG(20:3n6/O-18:0/18:3(9Z,12Z,15Z)); TG(20:3n6/O-18:0/18:4(6Z,9Z,12Z,15Z)); TG(20:3n6/O-18:0/20:4(8Z,11Z,14Z,17Z)); TG(20:3n6/O-18:0/20:5(5Z,8Z,11Z,14Z,17Z)); TG(20:3n6/O-18:0/22:5(7Z,10Z,13Z,16Z,19Z)); TG(20:3n6/O-18:0/22:6(4Z,7Z,10Z,13Z,16Z,19Z)); TG(20:4(5Z,8Z,11Z,14Z)/14:0/22:2(13Z,16Z)); TG(20:4(5Z,8Z,11Z,14Z)/14:0/22:4(7Z,10Z,13Z,16Z)); TG(20:4(5Z,8Z,11Z,14Z)/14:0/22:5(4Z,7Z,10Z,13Z,16Z)); TG(20:4(5Z,8Z,11Z,14Z)/14:0/18:4(6Z,9Z,12Z,15Z)); TG(20:4(5Z,8Z,11Z,14Z)/14:0/20:4(8Z,11Z,14Z,17Z)); TG(20:4(5Z,8Z,11Z,14Z)/14:0/20:5(5Z,8Z,11Z,14Z,17Z)); TG(20:4(5Z,8Z,11Z,14Z)/14:0/22:5(7Z,10Z,13Z,16Z,19Z)); TG(20:4(5Z,8Z,11Z,14Z)/14:0/22:6(4Z,7Z,10Z,13Z,16Z,19Z)); TG(20:4(5Z,8Z,11Z,14Z)/14:0/O-18:0); TG(20:4(5Z,8Z,11Z,14Z)/15:0/20:4(5Z,8Z,11Z,14Z)); TG(20:4(5Z,8Z,11Z,14Z)/15:0/22:2(13Z,16Z)); TG(20:4(5Z,8Z,11Z,14Z)/15:0/22:4(7Z,10Z,13Z,16Z)); TG(20:4(5Z,8Z,11Z,14Z)/15:0/22:5(4Z,7Z,10Z,13Z,16Z)); TG(20:4(5Z,8Z,11Z,14Z)/15:0/18:3(9Z,12Z,15Z)); TG(20:4(5Z,8Z,11Z,14Z)/15:0/18:4(6Z,9Z,12Z,15Z)); TG(20:4(5Z,8Z,11Z,14Z)/15:0/20:4(8Z,11Z,14Z,17Z)); TG(20:4(5Z,8Z,11Z,14Z)/15:0/20:5(5Z,8Z,11Z,14Z,17Z)); TG(20:4(5Z,8Z,11Z,14Z)/15:0/22:5(7Z,10Z,13Z,16Z,19Z)); TG(20:4(5Z,8Z,11Z,14Z)/15:0/22:6(4Z,7Z,10Z,13Z,16Z,19Z)); TG(20:4(5Z,8Z,11Z,14Z)/15:0/O-18:0); TG(20:4(5Z,8Z,11Z,14Z)/16:0/20:4(5Z,8Z,11Z,14Z)); TG(20:4(5Z,8Z,11Z,14Z)/16:0/22:2(13Z,16Z)); TG(20:4(5Z,8Z,11Z,14Z)/16:0/22:4(7Z,10Z,13Z,16Z)); TG(20:4(5Z,8Z,11Z,14Z)/16:0/22:5(4Z,7Z,10Z,13Z,16Z)); TG(20:4(5Z,8Z,11Z,14Z)/16:0/18:4(6Z,9Z,12Z,15Z)); TG(20:4(5Z,8Z,11Z,14Z)/16:0/20:4(8Z,11Z,14Z,17Z)); TG(20:4(5Z,8Z,11Z,14Z)/16:0/20:5(5Z,8Z,11Z,14Z,17Z)); TG(20:4(5Z,8Z,11Z,14Z)/16:0/22:5(7Z,10Z,13Z,16Z,19Z)); TG(20:4(5Z,8Z,11Z,14Z)/16:0/O-18:0); TG(20:4(5Z,8Z,11Z,14Z)/18:0/20:4(5Z,8Z,11Z,14Z)); TG(20:4(5Z,8Z,11Z,14Z)/18:0/22:2(13Z,16Z)); TG(20:4(5Z,8Z,11Z,14Z)/18:0/22:4(7Z,10Z,13Z,16Z)); TG(20:4(5Z,8Z,11Z,14Z)/18:0/22:5(4Z,7Z,10Z,13Z,16Z)); TG(20:4(5Z,8Z,11Z,14Z)/18:0/18:4(6Z,9Z,12Z,15Z)); TG(20:4(5Z,8Z,11Z,14Z)/18:0/20:4(8Z,11Z,14Z,17Z)); TG(20:4(5Z,8Z,11Z,14Z)/18:0/20:5(5Z,8Z,11Z,14Z,17Z)); TG(20:4(5Z,8Z,11Z,14Z)/18:0/22:5(7Z,10Z,13Z,16Z,19Z)); TG(20:4(5Z,8Z,11Z,14Z)/18:0/22:6(4Z,7Z,10Z,13Z,16Z,19Z)); TG(20:4(5Z,8Z,11Z,14Z)/18:0/O-18:0); TG(20:4(5Z,8Z,11Z,14Z)/20:0/20:4(5Z,8Z,11Z,14Z)); TG(20:4(5Z,8Z,11Z,14Z)/20:0/22:2(13Z,16Z)); TG(20:4(5Z,8Z,11Z,14Z)/20:0/22:4(7Z,10Z,13Z,16Z)); TG(20:4(5Z,8Z,11Z,14Z)/20:0/22:5(4Z,7Z,10Z,13Z,16Z)); TG(20:4(5Z,8Z,11Z,14Z)/20:0/18:3(9Z,12Z,15Z)); TG(20:4(5Z,8Z,11Z,14Z)/20:0/18:4(6Z,9Z,12Z,15Z)); TG(20:4(5Z,8Z,11Z,14Z)/20:0/20:4(8Z,11Z,14Z,17Z)); TG(20:4(5Z,8Z,11Z,14Z)/20:0/20:5(5Z,8Z,11Z,14Z,17Z)); TG(20:4(5Z,8Z,11Z,14Z)/20:0/22:5(7Z,10Z,13Z,16Z,19Z)); TG(20:4(5Z,8Z,11Z,14Z)/20:0/22:6(4Z,7Z,10Z,13Z,16Z,19Z)); TG(20:4(5Z,8Z,11Z,14Z)/20:0/O-18:0); TG(20:4(5Z,8Z,11Z,14Z)/22:0/20:4(5Z,8Z,11Z,14Z)); TG(20:4(5Z,8Z,11Z,14Z)/22:0/22:2(13Z,16Z)); TG(20:4(5Z,8Z,11Z,14Z)/22:0/22:4(7Z,10Z,13Z,16Z)); TG(20:4(5Z,8Z,11Z,14Z)/22:0/22:5(4Z,7Z,10Z,13Z,16Z)); TG(20:4(5Z,8Z,11Z,14Z)/22:0/18:3(9Z,12Z,15Z)); TG(20:4(5Z,8Z,11Z,14Z)/22:0/18:4(6Z,9Z,12Z,15Z)); TG(20:4(5Z,8Z,11Z,14Z)/22:0/20:4(8Z,11Z,14Z,17Z)); TG(20:4(5Z,8Z,11Z,14Z)/22:0/20:5(5Z,8Z,11Z,14Z,17Z)); TG(20:4(5Z,8Z,11Z,14Z)/22:0/22:5(7Z,10Z,13Z,16Z,19Z)); TG(20:4(5Z,8Z,11Z,14Z)/22:0/22:6(4Z,7Z,10Z,13Z,16Z,19Z)); TG(20:4(5Z,8Z,11Z,14Z)/22:0/O-18:0); TG(20:4(5Z,8Z,11Z,14Z)/24:0/20:4(5Z,8Z,11Z,14Z)); TG(20:4(5Z,8Z,11Z,14Z)/24:0/22:2(13Z,16Z)); TG(20:4(5Z,8Z,11Z,14Z)/24:0/22:4(7Z,10Z,13Z,16Z)); TG(20:4(5Z,8Z,11Z,14Z)/24:0/22:5(4Z,7Z,10Z,13Z,16Z)); TG(20:4(5Z,8Z,11Z,14Z)/24:0/18:3(9Z,12Z,15Z)); TG(20:4(5Z,8Z,11Z,14Z)/24:0/18:4(6Z,9Z,12Z,15Z)); TG(20:4(5Z,8Z,11Z,14Z)/24:0/20:4(8Z,11Z,14Z,17Z)); TG(20:4(5Z,8Z,11Z,14Z)/24:0/20:5(5Z,8Z,11Z,14Z,17Z)); TG(20:4(5Z,8Z,11Z,14Z)/24:0/22:5(7Z,10Z,13Z,16Z,19Z)); TG(20:4(5Z,8Z,11Z,14Z)/24:0/22:6(4Z,7Z,10Z,13Z,16Z,19Z)); TG(20:4(5Z,8Z,11Z,14Z)/24:0/O-18:0); TG(20:4(5Z,8Z,11Z,14Z)/14:1(9Z)/20:4(5Z,8Z,11Z,14Z)); TG(20:4(5Z,8Z,11Z,14Z)/14:1(9Z)/22:2(13Z,16Z)); TG(20:4(5Z,8Z,11Z,14Z)/14:1(9Z)/22:4(7Z,10Z,13Z,16Z)); TG(20:4(5Z,8Z,11Z,14Z)/14:1(9Z)/22:5(4Z,7Z,10Z,13Z,16Z)); TG(20:4(5Z,8Z,11Z,14Z)/14:1(9Z)/18:3(9Z,12Z,15Z)); TG(20:4(5Z,8Z,11Z,14Z)/14:1(9Z)/18:4(6Z,9Z,12Z,15Z)); TG(20:4(5Z,8Z,11Z,14Z)/14:1(9Z)/20:4(8Z,11Z,14Z,17Z)); TG(20:4(5Z,8Z,11Z,14Z)/14:1(9Z)/20:5(5Z,8Z,11Z,14Z,17Z)); TG(20:4(5Z,8Z,11Z,14Z)/14:1(9Z)/22:5(7Z,10Z,13Z,16Z,19Z)); TG(20:4(5Z,8Z,11Z,14Z)/14:1(9Z)/22:6(4Z,7Z,10Z,13Z,16Z,19Z)); TG(20:4(5Z,8Z,11Z,14Z)/14:1(9Z)/O-18:0); TG(20:4(5Z,8Z,11Z,14Z)/16:1(9Z)/20:4(5Z,8Z,11Z,14Z)); TG(20:4(5Z,8Z,11Z,14Z)/16:1(9Z)/22:2(13Z,16Z)); TG(20:4(5Z,8Z,11Z,14Z)/16:1(9Z)/22:4(7Z,10Z,13Z,16Z)); TG(20:4(5Z,8Z,11Z,14Z)/16:1(9Z)/22:5(4Z,7Z,10Z,13Z,16Z)); TG(20:4(5Z,8Z,11Z,14Z)/16:1(9Z)/18:3(9Z,12Z,15Z)); TG(20:4(5Z,8Z,11Z,14Z)/16:1(9Z)/18:4(6Z,9Z,12Z,15Z)); TG(20:4(5Z,8Z,11Z,14Z)/16:1(9Z)/20:4(8Z,11Z,14Z,17Z)); TG(20:4(5Z,8Z,11Z,14Z)/16:1(9Z)/20:5(5Z,8Z,11Z,14Z,17Z)); TG(20:4(5Z,8Z,11Z,14Z)/16:1(9Z)/22:5(7Z,10Z,13Z,16Z,19Z)); TG(20:4(5Z,8Z,11Z,14Z)/16:1(9Z)/22:6(4Z,7Z,10Z,13Z,16Z,19Z)); TG(20:4(5Z,8Z,11Z,14Z)/16:1(9Z)/O-18:0); TG(20:4(5Z,8Z,11Z,14Z)/18:1(11Z)/22:2(13Z,16Z)); TG(20:4(5Z,8Z,11Z,14Z)/18:1(11Z)/22:4(7Z,10Z,13Z,16Z)); TG(20:4(5Z,8Z,11Z,14Z)/18:1(11Z)/22:5(4Z,7Z,10Z,13Z,16Z)); TG(20:4(5Z,8Z,11Z,14Z)/18:1(11Z)/18:3(9Z,12Z,15Z)); TG(20:4(5Z,8Z,11Z,14Z)/18:1(11Z)/18:4(6Z,9Z,12Z,15Z)); TG(20:4(5Z,8Z,11Z,14Z)/18:1(11Z)/20:4(8Z,11Z,14Z,17Z)); TG(20:4(5Z,8Z,11Z,14Z)/18:1(11Z)/20:5(5Z,8Z,11Z,14Z,17Z)); TG(20:4(5Z,8Z,11Z,14Z)/18:1(11Z)/22:5(7Z,10Z,13Z,16Z,19Z)); TG(20:4(5Z,8Z,11Z,14Z)/18:1(11Z)/22:6(4Z,7Z,10Z,13Z,16Z,19Z)); TG(20:4(5Z,8Z,11Z,14Z)/18:1(11Z)/O-18:0); TG(20:4(5Z,8Z,11Z,14Z)/18:1(9Z)/20:4(5Z,8Z,11Z,14Z)); TG(20:4(5Z,8Z,11Z,14Z)/18:1(9Z)/22:2(13Z,16Z)); TG(20:4(5Z,8Z,11Z,14Z)/18:1(9Z)/22:4(7Z,10Z,13Z,16Z)); TG(20:4(5Z,8Z,11Z,14Z)/18:1(9Z)/22:5(4Z,7Z,10Z,13Z,16Z)); TG(20:4(5Z,8Z,11Z,14Z)/18:1(9Z)/18:4(6Z,9Z,12Z,15Z)); TG(20:4(5Z,8Z,11Z,14Z)/18:1(9Z)/20:4(8Z,11Z,14Z,17Z)); TG(20:4(5Z,8Z,11Z,14Z)/18:1(9Z)/O-18:0); TG(20:4(5Z,8Z,11Z,14Z)/20:1(11Z)/20:4(5Z,8Z,11Z,14Z)); TG(20:4(5Z,8Z,11Z,14Z)/20:1(11Z)/22:2(13Z,16Z)); TG(20:4(5Z,8Z,11Z,14Z)/20:1(11Z)/22:4(7Z,10Z,13Z,16Z)); TG(20:4(5Z,8Z,11Z,14Z)/20:1(11Z)/22:5(4Z,7Z,10Z,13Z,16Z)); TG(20:4(5Z,8Z,11Z,14Z)/20:1(11Z)/18:3(9Z,12Z,15Z)); TG(20:4(5Z,8Z,11Z,14Z)/20:1(11Z)/18:4(6Z,9Z,12Z,15Z)); TG(20:4(5Z,8Z,11Z,14Z)/20:1(11Z)/20:4(8Z,11Z,14Z,17Z)); TG(20:4(5Z,8Z,11Z,14Z)/20:1(11Z)/20:5(5Z,8Z,11Z,14Z,17Z)); TG(20:4(5Z,8Z,11Z,14Z)/20:1(11Z)/22:5(7Z,10Z,13Z,16Z,19Z)); TG(20:4(5Z,8Z,11Z,14Z)/20:1(11Z)/22:6(4Z,7Z,10Z,13Z,16Z,19Z)); TG(20:4(5Z,8Z,11Z,14Z)/20:1(11Z)/O-18:0); TG(20:4(5Z,8Z,11Z,14Z)/20:3(5Z,8Z,11Z)/20:4(5Z,8Z,11Z,14Z)); TG(20:4(5Z,8Z,11Z,14Z)/20:3(5Z,8Z,11Z)/22:2(13Z,16Z)); TG(20:4(5Z,8Z,11Z,14Z)/20:3(5Z,8Z,11Z)/22:4(7Z,10Z,13Z,16Z)); TG(20:4(5Z,8Z,11Z,14Z)/20:3(5Z,8Z,11Z)/22:5(4Z,7Z,10Z,13Z,16Z)); TG(20:4(5Z,8Z,11Z,14Z)/20:3(5Z,8Z,11Z)/18:3(9Z,12Z,15Z)); TG(20:4(5Z,8Z,11Z,14Z)/20:3(5Z,8Z,11Z)/18:4(6Z,9Z,12Z,15Z)); TG(20:4(5Z,8Z,11Z,14Z)/20:3(5Z,8Z,11Z)/20:4(8Z,11Z,14Z,17Z)); TG(20:4(5Z,8Z,11Z,14Z)/20:3(5Z,8Z,11Z)/20:5(5Z,8Z,11Z,14Z,17Z)); TG(20:4(5Z,8Z,11Z,14Z)/20:3(5Z,8Z,11Z)/22:5(7Z,10Z,13Z,16Z,19Z)); TG(20:4(5Z,8Z,11Z,14Z)/20:3(5Z,8Z,11Z)/22:6(4Z,7Z,10Z,13Z,16Z,19Z)); TG(20:4(5Z,8Z,11Z,14Z)/20:3(5Z,8Z,11Z)/O-18:0); TG(20:4(5Z,8Z,11Z,14Z)/22:1(13Z)/20:4(5Z,8Z,11Z,14Z)); TG(20:4(5Z,8Z,11Z,14Z)/22:1(13Z)/22:2(13Z,16Z)); TG(20:4(5Z,8Z,11Z,14Z)/22:1(13Z)/22:4(7Z,10Z,13Z,16Z)); TG(20:4(5Z,8Z,11Z,14Z)/22:1(13Z)/22:5(4Z,7Z,10Z,13Z,16Z)); TG(20:4(5Z,8Z,11Z,14Z)/22:1(13Z)/18:3(9Z,12Z,15Z)); TG(20:4(5Z,8Z,11Z,14Z)/22:1(13Z)/18:4(6Z,9Z,12Z,15Z)); TG(20:4(5Z,8Z,11Z,14Z)/22:1(13Z)/20:4(8Z,11Z,14Z,17Z)); TG(20:4(5Z,8Z,11Z,14Z)/22:1(13Z)/20:5(5Z,8Z,11Z,14Z,17Z)); TG(20:4(5Z,8Z,11Z,14Z)/22:1(13Z)/22:5(7Z,10Z,13Z,16Z,19Z)); TG(20:4(5Z,8Z,11Z,14Z)/22:1(13Z)/22:6(4Z,7Z,10Z,13Z,16Z,19Z)); TG(20:4(5Z,8Z,11Z,14Z)/22:1(13Z)/O-18:0); TG(20:4(5Z,8Z,11Z,14Z)/24:1(15Z)/20:4(5Z,8Z,11Z,14Z)); TG(20:4(5Z,8Z,11Z,14Z)/24:1(15Z)/22:2(13Z,16Z)); TG(20:4(5Z,8Z,11Z,14Z)/24:1(15Z)/22:4(7Z,10Z,13Z,16Z)); TG(20:4(5Z,8Z,11Z,14Z)/24:1(15Z)/22:5(4Z,7Z,10Z,13Z,16Z)); TG(20:4(5Z,8Z,11Z,14Z)/24:1(15Z)/18:3(9Z,12Z,15Z)); TG(20:4(5Z,8Z,11Z,14Z)/24:1(15Z)/18:4(6Z,9Z,12Z,15Z)); TG(20:4(5Z,8Z,11Z,14Z)/24:1(15Z)/20:4(8Z,11Z,14Z,17Z)); TG(20:4(5Z,8Z,11Z,14Z)/24:1(15Z)/20:5(5Z,8Z,11Z,14Z,17Z)); TG(20:4(5Z,8Z,11Z,14Z)/24:1(15Z)/22:5(7Z,10Z,13Z,16Z,19Z)); TG(20:4(5Z,8Z,11Z,14Z)/24:1(15Z)/22:6(4Z,7Z,10Z,13Z,16Z,19Z)); TG(20:4(5Z,8Z,11Z,14Z)/24:1(15Z)/O-18:0); TG(20:4(5Z,8Z,11Z,14Z)/18:2(9Z,12Z)/20:4(5Z,8Z,11Z,14Z)); TG(20:4(5Z,8Z,11Z,14Z)/18:2(9Z,12Z)/22:2(13Z,16Z)); TG(20:4(5Z,8Z,11Z,14Z)/18:2(9Z,12Z)/22:4(7Z,10Z,13Z,16Z)); TG(20:4(5Z,8Z,11Z,14Z)/18:2(9Z,12Z)/22:5(4Z,7Z,10Z,13Z,16Z)); TG(20:4(5Z,8Z,11Z,14Z)/18:2(9Z,12Z)/18:4(6Z,9Z,12Z,15Z)); TG(20:4(5Z,8Z,11Z,14Z)/18:2(9Z,12Z)/20:4(8Z,11Z,14Z,17Z)); TG(20:4(5Z,8Z,11Z,14Z)/18:2(9Z,12Z)/O-18:0); TG(20:4(5Z,8Z,11Z,14Z)/18:3(6Z,9Z,12Z)/20:4(5Z,8Z,11Z,14Z)); TG(20:4(5Z,8Z,11Z,14Z)/18:3(6Z,9Z,12Z)/22:2(13Z,16Z)); TG(20:4(5Z,8Z,11Z,14Z)/18:3(6Z,9Z,12Z)/22:4(7Z,10Z,13Z,16Z)); TG(20:4(5Z,8Z,11Z,14Z)/18:3(6Z,9Z,12Z)/22:5(4Z,7Z,10Z,13Z,16Z)); TG(20:4(5Z,8Z,11Z,14Z)/18:3(6Z,9Z,12Z)/18:3(9Z,12Z,15Z)); TG(20:4(5Z,8Z,11Z,14Z)/18:3(6Z,9Z,12Z)/18:4(6Z,9Z,12Z,15Z)); TG(20:4(5Z,8Z,11Z,14Z)/18:3(6Z,9Z,12Z)/20:4(8Z,11Z,14Z,17Z)); TG(20:4(5Z,8Z,11Z,14Z)/18:3(6Z,9Z,12Z)/20:5(5Z,8Z,11Z,14Z,17Z)); TG(20:4(5Z,8Z,11Z,14Z)/18:3(6Z,9Z,12Z)/22:5(7Z,10Z,13Z,16Z,19Z)); TG(20:4(5Z,8Z,11Z,14Z)/18:3(6Z,9Z,12Z)/22:6(4Z,7Z,10Z,13Z,16Z,19Z)); TG(20:4(5Z,8Z,11Z,14Z)/18:3(6Z,9Z,12Z)/O-18:0); TG(20:4(5Z,8Z,11Z,14Z)/20:2n6/20:4(5Z,8Z,11Z,14Z)); TG(20:4(5Z,8Z,11Z,14Z)/20:2n6/22:2(13Z,16Z)); TG(20:4(5Z,8Z,11Z,14Z)/20:2n6/22:4(7Z,10Z,13Z,16Z)); TG(20:4(5Z,8Z,11Z,14Z)/20:2n6/22:5(4Z,7Z,10Z,13Z,16Z)); TG(20:4(5Z,8Z,11Z,14Z)/20:2n6/18:3(9Z,12Z,15Z)); TG(20:4(5Z,8Z,11Z,14Z)/20:2n6/18:4(6Z,9Z,12Z,15Z)); TG(20:4(5Z,8Z,11Z,14Z)/20:2n6/20:4(8Z,11Z,14Z,17Z)); TG(20:4(5Z,8Z,11Z,14Z)/20:2n6/20:5(5Z,8Z,11Z,14Z,17Z)); TG(20:4(5Z,8Z,11Z,14Z)/20:2n6/22:5(7Z,10Z,13Z,16Z,19Z)); TG(20:4(5Z,8Z,11Z,14Z)/20:2n6/22:6(4Z,7Z,10Z,13Z,16Z,19Z)); TG(20:4(5Z,8Z,11Z,14Z)/20:2n6/O-18:0); TG(20:4(5Z,8Z,11Z,14Z)/20:3n6/20:4(5Z,8Z,11Z,14Z)); TG(20:4(5Z,8Z,11Z,14Z)/20:3n6/22:2(13Z,16Z)); TG(20:4(5Z,8Z,11Z,14Z)/20:3n6/22:4(7Z,10Z,13Z,16Z)); TG(20:4(5Z,8Z,11Z,14Z)/20:3n6/22:5(4Z,7Z,10Z,13Z,16Z)); TG(20:4(5Z,8Z,11Z,14Z)/20:3n6/18:3(9Z,12Z,15Z)); TG(20:4(5Z,8Z,11Z,14Z)/20:3n6/18:4(6Z,9Z,12Z,15Z)); TG(20:4(5Z,8Z,11Z,14Z)/20:3n6/20:4(8Z,11Z,14Z,17Z)); TG(20:4(5Z,8Z,11Z,14Z)/20:3n6/20:5(5Z,8Z,11Z,14Z,17Z)); TG(20:4(5Z,8Z,11Z,14Z)/20:3n6/22:5(7Z,10Z,13Z,16Z,19Z)); TG(20:4(5Z,8Z,11Z,14Z)/20:3n6/22:6(4Z,7Z,10Z,13Z,16Z,19Z)); TG(20:4(5Z,8Z,11Z,14Z)/20:3n6/O-18:0); TG(20:4(5Z,8Z,11Z,14Z)/20:4(5Z,8Z,11Z,14Z)/22:2(13Z,16Z)); TG(20:4(5Z,8Z,11Z,14Z)/20:4(5Z,8Z,11Z,14Z)/22:4(7Z,10Z,13Z,16Z)); TG(20:4(5Z,8Z,11Z,14Z)/20:4(5Z,8Z,11Z,14Z)/22:5(4Z,7Z,10Z,13Z,16Z)); TG(20:4(5Z,8Z,11Z,14Z)/20:4(5Z,8Z,11Z,14Z)/18:4(6Z,9Z,12Z,15Z)); TG(20:4(5Z,8Z,11Z,14Z)/20:4(5Z,8Z,11Z,14Z)/20:4(8Z,11Z,14Z,17Z)); TG(20:4(5Z,8Z,11Z,14Z)/20:4(5Z,8Z,11Z,14Z)/20:5(5Z,8Z,11Z,14Z,17Z)); TG(20:4(5Z,8Z,11Z,14Z)/20:4(5Z,8Z,11Z,14Z)/22:5(7Z,10Z,13Z,16Z,19Z)); TG(20:4(5Z,8Z,11Z,14Z)/20:4(5Z,8Z,11Z,14Z)/O-18:0); TG(20:4(5Z,8Z,11Z,14Z)/22:2(13Z,16Z)/20:4(5Z,8Z,11Z,14Z)); TG(20:4(5Z,8Z,11Z,14Z)/22:2(13Z,16Z)/22:2(13Z,16Z)); TG(20:4(5Z,8Z,11Z,14Z)/22:2(13Z,16Z)/22:4(7Z,10Z,13Z,16Z)); TG(20:4(5Z,8Z,11Z,14Z)/22:2(13Z,16Z)/22:5(4Z,7Z,10Z,13Z,16Z)); TG(20:4(5Z,8Z,11Z,14Z)/22:2(13Z,16Z)/18:3(9Z,12Z,15Z)); TG(20:4(5Z,8Z,11Z,14Z)/22:2(13Z,16Z)/18:4(6Z,9Z,12Z,15Z)); TG(20:4(5Z,8Z,11Z,14Z)/22:2(13Z,16Z)/20:4(8Z,11Z,14Z,17Z)); TG(20:4(5Z,8Z,11Z,14Z)/22:2(13Z,16Z)/20:5(5Z,8Z,11Z,14Z,17Z)); TG(20:4(5Z,8Z,11Z,14Z)/22:2(13Z,16Z)/22:5(7Z,10Z,13Z,16Z,19Z)); TG(20:4(5Z,8Z,11Z,14Z)/22:2(13Z,16Z)/22:6(4Z,7Z,10Z,13Z,16Z,19Z)); TG(20:4(5Z,8Z,11Z,14Z)/22:2(13Z,16Z)/O-18:0); TG(20:4(5Z,8Z,11Z,14Z)/22:4(7Z,10Z,13Z,16Z)/20:4(5Z,8Z,11Z,14Z)); TG(20:4(5Z,8Z,11Z,14Z)/22:4(7Z,10Z,13Z,16Z)/22:2(13Z,16Z)); TG(20:4(5Z,8Z,11Z,14Z)/22:4(7Z,10Z,13Z,16Z)/22:4(7Z,10Z,13Z,16Z)); TG(20:4(5Z,8Z,11Z,14Z)/22:4(7Z,10Z,13Z,16Z)/22:5(4Z,7Z,10Z,13Z,16Z)); TG(20:4(5Z,8Z,11Z,14Z)/22:4(7Z,10Z,13Z,16Z)/18:3(9Z,12Z,15Z)); TG(20:4(5Z,8Z,11Z,14Z)/22:4(7Z,10Z,13Z,16Z)/18:4(6Z,9Z,12Z,15Z)); TG(20:4(5Z,8Z,11Z,14Z)/22:4(7Z,10Z,13Z,16Z)/20:4(8Z,11Z,14Z,17Z)); TG(20:4(5Z,8Z,11Z,14Z)/22:4(7Z,10Z,13Z,16Z)/20:5(5Z,8Z,11Z,14Z,17Z)); TG(20:4(5Z,8Z,11Z,14Z)/22:4(7Z,10Z,13Z,16Z)/22:5(7Z,10Z,13Z,16Z,19Z)); TG(20:4(5Z,8Z,11Z,14Z)/22:4(7Z,10Z,13Z,16Z)/22:6(4Z,7Z,10Z,13Z,16Z,19Z)); TG(20:4(5Z,8Z,11Z,14Z)/22:4(7Z,10Z,13Z,16Z)/O-18:0); TG(20:4(5Z,8Z,11Z,14Z)/22:5(4Z,7Z,10Z,13Z,16Z)/20:4(5Z,8Z,11Z,14Z)); TG(20:4(5Z,8Z,11Z,14Z)/22:5(4Z,7Z,10Z,13Z,16Z)/22:2(13Z,16Z)); TG(20:4(5Z,8Z,11Z,14Z)/22:5(4Z,7Z,10Z,13Z,16Z)/22:4(7Z,10Z,13Z,16Z)); TG(20:4(5Z,8Z,11Z,14Z)/22:5(4Z,7Z,10Z,13Z,16Z)/22:5(4Z,7Z,10Z,13Z,16Z)); TG(20:4(5Z,8Z,11Z,14Z)/22:5(4Z,7Z,10Z,13Z,16Z)/18:3(9Z,12Z,15Z)); TG(20:4(5Z,8Z,11Z,14Z)/22:5(4Z,7Z,10Z,13Z,16Z)/18:4(6Z,9Z,12Z,15Z)); TG(20:4(5Z,8Z,11Z,14Z)/22:5(4Z,7Z,10Z,13Z,16Z)/20:4(8Z,11Z,14Z,17Z)); TG(20:4(5Z,8Z,11Z,14Z)/22:5(4Z,7Z,10Z,13Z,16Z)/20:5(5Z,8Z,11Z,14Z,17Z))

Protein: Bile salt-activated lipase (gene CEL, UniProt P19835, HMDBP00241, locus 9q34.3); also called BAL, BSSL, Bile salt-stimulated lipase, Bucelipase, Carboxyl ester lipase, Cholesterol esterase, Pancreatic lysophospholipase, Sterol esterase (part 23 of 28)